Burkholderia.gladioli_17_model (LanCong07/maize): Reactions with no subsystem
Organism: Burkholderia gladioli
116 reactions and 2 genes.

reaction | equation | compartment | EC | gene rule | PMID
Acyl-CoA dehydrogenase (decanoyl-CoA) | Decanoyl-CoA (n-C10:0CoA) + NAD+ -> Trans-Dec-2-enoyl-CoA + H+ + NADH | cytosol | 1.3.99.3 | - | -
Acyl-CoA dehydrogenase (dodecanoyl-CoA) | Dodecanoyl-CoA (n-C12:0CoA) + NAD+ -> Trans-Dodec-2-enoyl-CoA + H+ + NADH | cytosol | - | - | -
1 4 dihydroxy 2 naphthoate octaprenyltransferase | 1,4-Dihydroxy-2-naphthoate + NAD+ + All-trans-Octaprenyl diphosphate -> 2-Demethylmenaquinone 8 + CO2 + NADH + Diphosphate | cytosol | - | - | -
NADH peroxidase | Hydrogen peroxide + H+ + NADH -> 2 H2O + NAD+ | cytosol | 1.11.1.1 | bin2_SPAdes_re_assembly_contigs_fa_55 | -
Urease | H2O + Urea -> CO2 + 2 Ammonia | cytosol | - | bin2_SPAdes_re_assembly_contigs_fa_39 | -
1,5-Diaminopentane exchange | 1,5-Diaminopentane <-> | extracellular space | - | - | -
Meso-2,6-Diaminoheptanedioate exchange | Meso-2,6-Diaminoheptanedioate <-> | extracellular space | - | - | -
N  2 methyl 3 5 dinitrophenyl  4 methyl 3 5 dinitroaniline exchange | N 2 methyl 3 5 dinitrophenyl 4 methyl 3 5 dinitroaniline <-> | extracellular space | - | - | -
N N bis 3 5 dinitrotolyl  amine exchange | N N bis 3 5 dinitrotolyl amine <-> | extracellular space | - | - | -
4 hydroxyphenylacetate exchange | 4-Hydroxyphenylacetate <-> | extracellular space | - | - | -
6 Hydroxynicotinate exchange | 6-Hydroxynicotinate <-> | extracellular space | - | - | -
L-alanine-D-glutamate-meso-2,6-diaminoheptanedioate-D-alanine exchange | L-alanine-D-glutamate-meso-2,6-diaminoheptanedioate-D-alanine <-> | extracellular space | - | - | -
R  3 Hydroxy 4Z decenic acid exchange | 3 Hydroxy 4Z decenic acid <-> | extracellular space | - | - | -
R  3 Hydroxyphenylbutanoic acid exchange | 3 Hydroxyphenylbutanoic acid <-> | extracellular space | - | - | -
Acetate exchange | Acetate <-> | extracellular space | - | - | -
Acetoacetate exchange | Acetoacetate <-> | extracellular space | - | - | -
Acetaldehyde exchange | Acetaldehyde <-> | extracellular space | - | - | -
N-Acetyl-D-mannosamine exchange | N-Acetyl-D-mannosamine <-> | extracellular space | - | - | -
Aminoimidazole riboside exchange | Aminoimidazole-riboside <-> | extracellular space | - | - | -
D-Alanyl-D-alanine exchange | D-Alanyl-D-alanine <-> | extracellular space | - | - | -
AMP exchange | AMP <-> | extracellular space | - | - | -
N-Acetyl-D-glucosamine(anhydrous)N-Acetylmuramic acid exchange | N-Acetyl-D-glucosamine(anhydrous)N-Acetylmuramic acid <-> | extracellular space | - | - | -
L Arginine phosphate exchange | L Arginine phosphate <-> | extracellular space | - | - | -
L-Asparagine exchange | L-Asparagine <-> | extracellular space | - | - | -
L-Aspartate exchange | L-Aspartate <-> | extracellular space | - | - | -
(R)-3-Hydroxybutanoate transport via H+ symport | (R)-3-Hydroxybutanoate <-> | extracellular space | - | - | -
Butyrate (n-C4:0) exchange | Butyrate (n-C4:0) <-> | extracellular space | - | - | -
Calcium exchange | Calcium <-> | extracellular space | 3.6.3.8 | - | -
Choline exchange | Choline <-> | extracellular space | - | - | -
Trans Cinnamate exchange | Trans-Cinnamate <-> | extracellular space | - | - | -
Chloride exchange | Chloride <-> | extracellular space | - | - | -
Carboxymycobactin T  R8 carbon  final carbon is carboxyl group  exchange | Carboxymycobactin T (R=8 carbon, final carbon is carboxyl group) <-> | extracellular space | - | - | -
CO2 exchange | CO2 <-> | extracellular space | - | - | -
EX coa LPAREN e RPAREN | CoA <-> | extracellular space | - | - | -
Co2+ exchange | Co2+ <-> | extracellular space | - | - | -
Creatine exchange | Creatine cytosol <-> | extracellular space | - | - | -
Cu2+ exchange | Copper <-> | extracellular space | - | - | -
L-Cysteine exchange | L-Cysteine <-> | extracellular space | - | - | -
DTMP exchange | DTMP <-> | extracellular space | - | - | -
Ethanolamine exchange | Ethanolamine <-> | extracellular space | - | - | -
D-fructose 6-phosphate exchange | D-Fructose 6-phosphate <-> | extracellular space | - | - | -
Formaldehyde exchange | Formaldehyde <-> | extracellular space | - | - | -
Fe2+ exchange | Fe2+ <-> | extracellular space | - | - | -
Fe3+ exchange | Iron (Fe3+) <-> | extracellular space | - | - | -
Ferrypyoverdine  P putida KT2440 specific  exchange | Ferrypyoverdine P putida KT2440 specific <-> | extracellular space | - | - | -
EX fol LPAREN e RPAREN | Folate <-> | extracellular space | - | - | -
Formate exchange | Formate <-> | extracellular space | - | - | -
L-Fucose exchange | L-Fucose <-> | extracellular space | - | - | -
D-Galactarate exchange | D-Galactarate <-> | extracellular space | - | - | -
D Galactarate exchange | D Galactarate <-> | extracellular space | - | - | -
D-Gluconate exchange | D-Gluconate <-> | extracellular space | - | - | -
D-Glucarate exchange | D-Glucarate <-> | extracellular space | - | - | -
D-Glyceraldehyde exchange | D-Glyceraldehyde <-> | extracellular space | - | - | -
Glycerol exchange | Glycerol <-> | extracellular space | - | - | -
Glycolate exchange | Glycolate <-> | extracellular space | - | - | -
EX_glyglygln_e | Glycine-glycine-glutamine tripeptide <-> | extracellular space | - | - | -
GMP exchange | GMP <-> | extracellular space | - | - | -
Oxidized glutathione exchange | Oxidized glutathione <-> | extracellular space | - | - | -
H2O exchange | H2O <-> | extracellular space | - | - | -
Hydrogen sulfide exchange | Hydrogen sulfide <-> | extracellular space | - | - | -
H+ exchange | H+ <-> | extracellular space | - | - | -
L-Histidine exchange | L-Histidine <-> | extracellular space | - | - | -
Hexanoate (n-C6:0) exchange | Hexanoate (n-C6:0) <-> | extracellular space | - | - | -
Hypoxanthine exchange | Hypoxanthine <-> | extracellular space | - | - | -
Indole 3 acetaldehyde exchange | Indole 3 acetaldehyde <-> | extracellular space | - | - | -
L-Isoleucine exchange | L-Isoleucine <-> | extracellular space | - | - | -
EX ind3ac LPAREN e RPAREN | Indole 3 acetate <-> | extracellular space | - | - | -
Indole exchange | Indole <-> | extracellular space | - | - | -
Myo-Inositol exchange | Myo-Inositol <-> | extracellular space | - | - | -
K+ exchange | Potassium <-> | extracellular space | - | - | -
L-Leucine exchange | L-Leucine <-> | extracellular space | - | - | -
L-Lysine exchange | L-Lysine <-> | extracellular space | - | - | -
EX_m4po_e | 4-methylphenol <-> | extracellular space | - | - | -
EX m xyl LPAREN e RPAREN | M-Xylene <-> | extracellular space | - | - | -
L-Malate exchange | L-Malate <-> | extracellular space | - | - | -
L-Methionine exchange | L-Methionine <-> | extracellular space | - | - | -
Mg exchange | Magnesium <-> | extracellular space | - | - | -
Myo-Inositol hexakisphosphate exchange | Myo-Inositol hexakisphosphate <-> | extracellular space | - | - | -
Mn2+ exchange | Manganese <-> | extracellular space | - | - | -
Methanesulfonate exchange | Methanesulfonate <-> | extracellular space | - | - | -
Nicotinate exchange | Nicotinate <-> | extracellular space | - | - | -
Nitrite exchange | Nitrite <-> | extracellular space | - | - | -
Nitrate exchange | Nitrate <-> | extracellular space | - | - | -
O2 exchange | O2 <-> | extracellular space | - | - | -
EX p xyl LPAREN e RPAREN | P-methyltoluene <-> | extracellular space | - | - | -
Phosphoenolpyruvate exchange | Phosphoenolpyruvate <-> | extracellular space | - | - | -
L-Phenylalanine exchange | L-Phenylalanine <-> | extracellular space | - | - | -
10 Phenyldecanoic acid exchange | 10 Phenyldecanoic acid <-> | extracellular space | - | - | -
9 Phenylnonanoic acid exchange | 9 Phenylnonanoic acid <-> | extracellular space | - | - | -
Phosphate exchange | Phosphate <-> | extracellular space | - | - | -
Propanal exchange | Propanal <-> | extracellular space | - | - | -
Propanoyl phosphate exchange | Propanoyl phosphate <-> | extracellular space | - | - | -
L-Proline exchange | L-Proline <-> | extracellular space | - | - | -
Pyoverdine  P putida specific  exchange | Pyoverdine P putida specific <-> | extracellular space | - | - | -
Riboflavin exchange | Riboflavin C17H20N4O6 <-> | extracellular space | - | - | -
4-Hydroxy-benzyl alcohol exchange | Salicylate <-> | extracellular space | - | - | -
L-Serine exchange | L-Serine <-> | extracellular space | - | - | -
Shikimate exchange | Shikimate <-> | extracellular space | - | - | -
Succinate exchange | Succinate <-> | extracellular space | - | - | -
EX_tagur_e | D-Tagaturonate <-> | extracellular space | - | - | -
Taurine exchange | Taurine <-> | extracellular space | - | - | -
Thiamin exchange | Thiamin <-> | extracellular space | - | - | -
L-Threonine exchange | L-Threonine <-> | extracellular space | - | - | -
2 4 6 Trinitrotoluene exchange | 2 4 6 Trinitrotoluene <-> | extracellular space | - | - | -
EX tol LPAREN e RPAREN | Toluene <-> | extracellular space | - | - | -
Trehalose exchange | Trehalose <-> | extracellular space | - | - | -
L-Tryptophan exchange | L-Tryptophan <-> | extracellular space | - | - | -
L-Tyrosine exchange | L-Tyrosine <-> | extracellular space | - | - | -
EX_uaccg_e | UDP-N-acetyl-3-O-(1-carboxyvinyl)-D-glucosamine <-> | extracellular space | - | - | -
Undecaprenyl phosphate exchange | Undecaprenyl phosphate <-> | extracellular space | - | - | -
UMP exchange | UMP <-> | extracellular space | - | - | -
L-Valine exchange | L-Valine <-> | extracellular space | - | - | -
EX vanln LPAREN e RPAREN | Vanillin <-> | extracellular space | - | - | -
Xanthine exchange | Xanthine <-> | extracellular space | - | - | -
Zinc exchange | Zinc <-> | extracellular space | - | - | -
Biomass reaction | 0.000223 10-Formyltetrahydrofolate + 0.513689 L-Alanine + 0.000223 S-Adenosyl-L-methionine + 0.295792 L-Arginine + 0.241055 L-Asparagine + 0.241055 L-Aspartate + 54.1248 ATP + 0.005205 Calcium + 0.005205 Chloride + 0.000576 CoA + 0.0001 Co2+ + 0.133508 CTP + 0.000709 Copper + 0.09158 L-Cysteine + 0.026166 DATP + 0.027017 DCTP + 0.027017 DGTP + 0.026166 DTTP + 0.000223 FAD + 0.006715 Fe2+ + 0.007808 Iron (Fe3+) + 0.26316 L-Glutamine + 0.26316 L-Glutamate + 0.612638 Glycine + 0.215096 GTP + 48.6015 H2O + 0.094738 L-Histidine + 0.290529 L-Isoleucine + 0.195193 Potassium + 0.450531 L-Leucine + 0.343161 L-Lysine + 0.153686 L-Methionine + 0.008675 Magnesium + 0.000223 5,10-Methylenetetrahydrofolate + 0.000691 Manganese + 0.0001 Menaquinol 8 + 0.001831 NAD+ + 0.000447 NADP+ + 0.185265 L-Phenylalanine + 0.221055 L-Proline + 0.000223 Pyridoxal 5'-phosphate + 0.000223 Riboflavin C17H20N4O6 + 0.215792 L-Serine + 0.004338 Sulfate + 0.000223 5,6,7,8-Tetrahydrofolate + 0.000223 Thiamine diphosphate + 0.253687 L-Threonine + 0.056843 L-Tryptophan + 0.137896 L-Tyrosine + 0.1 Undecaprenyl-diphospho-N-acetylmuramoyl-(N-acetylglucosamine)-L-ala-D-glu-meso-2,6-diaminopimeloyl-D-ala-D-ala + 0.144104 UTP + 0.423162 L-Valine + 0.000341 Zinc -> 53.95 ADP + 53.95 H+ + 53.9457 Phosphate + 0.773903 Diphosphate | cytosol | - | - | -